blankName (saracardoso/Metabolic_Models): Prostaglandin biosynthesis
Organism: Homo sapiens
61 reactions and 39 genes.

1. MAR01305, EC 1.14.99.1
   arachidonate + 2 O2 → prostaglandin G2  (endoplasmic reticulum)
   Genes: PTGS2 or PTGS1
   Evidence: PMID 4521806, 4776443 Closed in the default model.

2. MAR01307, EC 1.14.99.1
   2 H+ + prostaglandin G2 → H2O + prostaglandin H2  (endoplasmic reticulum)
   Genes: PTGS2 or PTGS1
   Evidence: PMID 4514999 Closed in the default model.

3. MAR01308, EC 5.3.99.4
   prostaglandin H2 → prostaglandin I2  (endoplasmic reticulum)
   Genes: PTGIS
   Evidence: PMID 15115769 Closed in the default model.

4. MAR01313, EC 5.3.99.5
   prostaglandin H2 → thromboxane A2  (endoplasmic reticulum)
   Genes: TBXAS1
   Evidence: PMID 7925341, 11465543

5. MAR01315
   H2O + thromboxane A2 ⇌ thromboxane B2  (endoplasmic reticulum)

6. MAR01310
   6-oxo-prostaglandin F1alpha → H2O + prostaglandin I2  (endoplasmic reticulum)
   Evidence: PMID 10534257 Closed in the default model.

7. NAD Dependent 11-Hydroxythromboxane B2 Dehydrogenase (MAR01317)
   11-dehydro-thromboxane B2 + H+ + NADH ⇌ NAD+ + thromboxane B2  (cytosol)

8. MAR01319
   6-oxo-prostaglandin E1 + H+ + NADH ⇌ 6-oxo-prostaglandin F1alpha + NAD+  (cytosol)

9. MAR01318
   6-oxo-prostaglandin F1alpha → H2O + prostaglandin I2  (cytosol) Closed in the default model.

10. MAR01320
   6-oxo-prostaglandin F1alpha + 2 H+ + 2 NADH ⇌ H2O + 2 NAD+ + prostaglandin F1alpha  (cytosol)

11. MAR01321, EC 4.2.1.-
   H2O + prostaglandin A2 ⇌ prostaglandin E2  (cytosol)
   Genes: RPP14 or SCARF2
   Evidence: PMID 10200320, 234423

12. MAR01324
   H2O + prostaglandin B2 ⇌ prostaglandin E2  (cytosol)
   Evidence: PMID 11447235

13. MAR01341, EC 3.1.-.-
   H2O + prostaglandin-PGE2-glyceryl ester ⇌ glycerol + H+ + prostaglandin E2  (cytosol)
   Evidence: PMID 11447235

14. MAR01342, EC 3.1.-.-
   H2O + prostaglandin-PGE2-1-glyceryl ester ⇌ glycerol + H+ + prostaglandin E2  (cytosol)
   Evidence: PMID 11447235

15. MAR01343, EC 3.1.-.-
   H2O + prostaglandin-PGE2-3-glyceryl ester ⇌ glycerol + H+ + prostaglandin E2  (cytosol)
   Evidence: PMID 11447235

16. MAR01322, EC 5.3.-.-
   prostaglandin A2 → prostaglandin C2  (cytosol)
   Evidence: PMID 234423 Closed in the default model.

17. MAR01323, EC 5.3.3.9
   prostaglandin B2 → prostaglandin C2  (cytosol)
   Evidence: PMID 234423 Closed in the default model.

18. MAR01328
   15-keto-prostaglandin F2alpha + H+ + NADH ⇌ NAD+ + prostaglandin F2alpha  (cytosol)

19. MAR01325, EC 1.1.1.188
   NAD+ + prostaglandin F2alpha → H+ + NADH + prostaglandin H2  (cytosol)
   Genes: AKR1C3

20. MAR01312, EC 5.3.99.3
   prostaglandin H2 → prostaglandin E2  (cytosol)
   Genes: PTGES3 or PTGES2 or PTGES
   Evidence: PMID 10922363 Closed in the default model.

21. MAR01330, EC 5.3.99.2
   prostaglandin H2 → prostaglandin D2  (cytosol)
   Genes: PTGDS or HPGDS

22. MAR01329, EC 1.1.1.188
   H+ + NADPH + prostaglandin D2 ⇌ NADP+ + prostaglandin F2alpha  (cytosol)
   Genes: AKR1C3

23. MAR01326, EC 1.1.1.188
   NADP+ + prostaglandin F2alpha → H+ + NADPH + prostaglandin H2  (cytosol)
   Genes: AKR1C3
   Evidence: PMID 12543809, 7948008

24. MAR01339, EC 5.3.99.5
   12(S)-HHT + H+ + malonic-dialdehyde ⇌ prostaglandin H2  (cytosol)
   Genes: TBXAS1
   Evidence: PMID 6812567, 6440597, 11097184, 6440597

25. MAR01327, EC 1.1.1.184, 1.1.1.189
   NADP+ + prostaglandin F2alpha → H+ + NADPH + prostaglandin E2  (cytosol)
   Genes: DHRS4 or CBR1 or CBR3 or AKR1C3

26. MAR01336
   15-dehydro-prostaglandin D2 + H+ + NADPH ⇌ NADP+ + prostaglandin D2  (cytosol)

27. MAR01338
   15-deoxy-delta-12,14-PGD2 + H2O ⇌ prostaglandin D2  (cytosol)

28. MAR01383
   9-deoxy-delta12-PGD2 + H2O ⇌ 2 H+ + prostaglandin D2  (cytosol)
   Evidence: PMID 9755286

29. MAR01333
   H2O + prostaglandin J2 ⇌ prostaglandin D2  (endoplasmic reticulum)
   Evidence: PMID 9755286, 10200320, 10200320, 11786541, 8521498, 8521498, 11786541

30. MAR01334
   15-deoxy-PGD2 + H2O → prostaglandin D2  (cytosol)
   Evidence: PMID 8521498, 11786541 Closed in the default model.

31. MAR01335
   delta-12-prostaglandin J2 + H2O → prostaglandin D2  (endoplasmic reticulum)
   Evidence: PMID 9755286 Closed in the default model.

32. MAR01337
   13,14-dihydro-15-keto-PGD2 ⇌ 15-dehydro-prostaglandin D2 + 2 H+  (cytosol)

33. MAR01344, EC 1.1.1.141
   15-oxo-prostaglandin E2-glyceryl ester + H+ + NADPH ⇌ NADP+ + prostaglandin-PGE2-glyceryl ester  (cytosol)
   Genes: HPGD

34. MAR01345
   H2O + prostaglandin-PGB2-glyceryl ester ⇌ prostaglandin-PGE2-glyceryl ester  (cytosol)
   Evidence: PMID 11447235

35. MAR01347, EC 3.5.1.99
   2-arachidonoylglycerol + H2O → arachidonate + glycerol + H+  (cytosol)
   Genes: FAAH
   Evidence: PMID 12023533, 11585048 Closed in the default model.

36. MAR01346, EC 3.5.1.99
   arachidonate + ethanolamine → anandamide + H2O  (cytosol)
   Genes: FAAH
   Evidence: PMID 11585048, 12023533, 12060782, 11585048

37. MAR01364
   arachidonate + O2- → 12-peroxy-(5Z,8Z,10E,14Z)-eicosatetraenoate + H+  (cytosol)
   Evidence: PMID 2123555 Closed in the default model.

38. MAR01365
   12-peroxy-(5Z,8Z,10E,14Z)-eicosatetraenoate + ascorbate + O2 → 11,15-cyclo-12,14-cycloperoxy-8-hydroperoxy-(5Z,9E)-eicosadienoate + monodehydroascorbate  (cytosol)
   Evidence: PMID 2123555

39. MAR01366
   11,15-cyclo-12,14-cycloperoxy-8-hydroperoxy-(5Z,9E)-eicosadienoate + 4 H+ ⇌ 11,15-cyclo-8,12,14-trihydroxy-(5Z,9E)-eicosadienoic acid + H2O  (cytosol)
   Evidence: PMID 2123555

40. MAR01350, EC 1.14.99.1
   2-arachidonoylglycerol + O2 → 12-hydroperoxyeicosatetraenoate-glyceryl-ester  (cytosol)
   Genes: PTGS2 or PTGS1
   Evidence: PMID 12244105

41. MAR01370, EC 2.5.1.18
   GSH + prostaglandin A2 ⇌ S-(PGA2)-glutathione  (cytosol)
   Genes: MGST1 or GSTO2 or GSTP1 or MGST2 or GSTT2 or GSTZ1 or GSTT2B or GSTM1 or GSTM5 or GSTM3 or MGST3 or PTGES or GSTO1 or HPGDS or GSTM4 or GSTA4 or GSTA3 or GSTA5 or GSTK1 or GSTM2 or GSTA1 or GSTA2
   Evidence: PMID 9755286

42. MAR01374
   15-deoxy-delta-12,14-PGJ2 + H2O ⇌ delta-12-prostaglandin J2  (cytosol)

43. MAR01373
   delta-12-prostaglandin J2 ⇌ prostaglandin J2  (cytosol)

44. MAR01332
   H2O + prostaglandin J2 → prostaglandin D2  (cytosol)
   Evidence: PMID 9755286, 10200320, 10200320, 11786541, 8521498, 8521498, 11786541 Closed in the default model.

45. MAR01367, EC 1.1.1.188, 2.5.1.18
   GSH + prostaglandin J2 ⇌ S-(PGJ2)-glutathione  (cytosol)
   Genes: MGST1 or GSTO2 or GSTP1 or MGST2 or GSTT2 or GSTZ1 or GSTT2B or GSTM1 or GSTM5 or GSTM3 or MGST3 or PTGES or GSTO1 or HPGDS or GSTM4 or GSTA4 or GSTA3 or GSTA5 or AKR1C3 or GSTK1 or GSTM2 or GSTA1 or GSTA2
   Evidence: PMID 9755286, 9755286

46. MAR01379, EC 2.5.1.18
   delta-12-prostaglandin J2 + GSH ⇌ S-(9-deoxy-delta9,12-PGD2)-glutathione  (cytosol)
   Genes: MGST1 or GSTO2 or GSTP1 or MGST2 or GSTT2 or GSTZ1 or GSTT2B or GSTM1 or GSTM5 or GSTM3 or MGST3 or PTGES or GSTO1 or HPGDS or GSTM4 or GSTA4 or GSTA3 or GSTA5 or GSTK1 or GSTM2 or GSTA1 or GSTA2
   Evidence: PMID 9755286

47. MAR01382, EC 1.1.1.188
   H+ + NADPH + S-(9-deoxy-delta9,12-PGD2)-glutathione ⇌ NADP+ + S-(11-OH-9-deoxy-delta9,12-PGD2)-glutathione  (cytosol)
   Genes: AKR1C3
   Evidence: PMID 9755286

48. MAR01375
   15-deoxy-prostaglandin J2 + H2O → prostaglandin J2  (cytosol)
   Evidence: PMID 10200320, 8521498, 11786541 Closed in the default model.

49. MAR01376
   15-deoxy-prostaglandin J2 + H2O → delta-12-prostaglandin J2  (cytosol)
   Evidence: PMID 11786541, 8521498, 11786541, 8521498 Closed in the default model.

50. MAR01384, EC 2.5.1.18
   9-deoxy-delta12-PGD2 + GSH ⇌ S-(9-deoxy-delta12-PGD2)-glutathione  (cytosol)
   Genes: MGST1 or GSTO2 or GSTP1 or MGST2 or GSTT2 or GSTZ1 or GSTT2B or GSTM1 or GSTM5 or GSTM3 or MGST3 or PTGES or GSTO1 or HPGDS or GSTM4 or GSTA4 or GSTA3 or GSTA5 or GSTK1 or GSTM2 or GSTA1 or GSTA2
   Evidence: PMID 9755286

51. MAR01387, EC 1.1.1.188
   H+ + NADPH + S-(9-deoxy-delta12-PGD2)-glutathione ⇌ NADP+ + S-(11-hydroxy-9-deoxy-delta12-PGD2)-glutathione  (cytosol)
   Genes: AKR1C3
   Evidence: PMID 9755286

52. MAR01388, EC 1.13.11.33
   dihomo-gamma-linolenate + O2 → 15-HpETrE  (cytosol)
   Genes: ALOX15 or ALOX15B Closed in the default model.

53. MAR01389
   15(S)-HETrE + H2O → 15-HpETrE + 2 H+  (cytosol)
   Evidence: PMID 10617998, 1329675 Closed in the default model.

54. MAR01390, EC 1.14.99.1
   dihomo-gamma-linolenate + 2 O2 → prostaglandin G1  (cytosol)
   Genes: PTGS2 or PTGS1
   Evidence: PMID 9115911, 9732298 Closed in the default model.

55. MAR01391, EC 1.14.99.1
   dihomo-gamma-linolenate + 2 O2 → prostaglandin G1  (endoplasmic reticulum)
   Genes: PTGS2 or PTGS1
   Evidence: PMID 9115911, 9732298

56. MAR01393, EC 1.14.99.1
   2 H+ + prostaglandin G1 ⇌ H2O + prostaglandin H1  (endoplasmic reticulum)
   Genes: PTGS2 or PTGS1

57. MAR01395, EC 4.2.1.-
   H2O + prostaglandin A1 ⇌ prostaglandin E1  (cytosol)
   Genes: RPP14 or SCARF2
   Evidence: PMID 234423

58. MAR01394, EC 5.3.99.3
   prostaglandin E1 → prostaglandin H1  (cytosol)
   Genes: PTGES3 or PTGES2 or PTGES
   Evidence: PMID 9732298, 9115911 Closed in the default model.

59. MAR01398, EC 2.5.1.18
   GSH + prostaglandin A1 ⇌ S-(PGA1)-glutathione  (cytosol)
   Genes: MGST1 or GSTO2 or GSTP1 or MGST2 or GSTT2 or GSTZ1 or GSTT2B or GSTM1 or GSTM5 or GSTM3 or MGST3 or PTGES or GSTO1 or HPGDS or GSTM4 or GSTA4 or GSTA3 or GSTA5 or GSTK1 or GSTM2 or GSTA1 or GSTA2
   Evidence: PMID 9755286

60. MAR01401, EC 5.3.3.9
   prostaglandin A1 → prostaglandin C1  (cytosol)
   Evidence: PMID 234423 Closed in the default model.

61. MAR01402, EC 5.3.3.9
   prostaglandin B1 → prostaglandin C1  (cytosol)
   Evidence: PMID 234423 Closed in the default model.

Genes: PTGS2, PTGS1, PTGIS, PTGES3, PTGES2, PTGES, TBXAS1, RPP14, SCARF2, AKR1C3, DHRS4, CBR1, CBR3, PTGDS, HPGDS, HPGD, FAAH, MGST1, GSTO2, GSTP1, MGST2, GSTT2, GSTZ1, GSTT2B, GSTM1, GSTM5, GSTM3, MGST3, GSTO1, GSTM4, GSTA4, GSTA3, GSTA5, GSTK1, GSTM2, GSTA1, GSTA2, ALOX15, ALOX15B